# Metabolic pathways - Halodesulfurarchaeum formicicum HSR6 (part 2 of 4)
KEGG pathway hhsr01100
Organism: Halodesulfurarchaeum formicicum HSR6 (Prokaryotes > Archaea > Methanobacteriota > Halodesulfurarchaeum)
Genes are placed on KEGG's reference pathway by orthology. The organism may not use every step.

C10-C20 isoprenoid biosynthesis, bacteria (module M00364, complete in this genome)
(3) trans,trans-Farnesyl diphosphate + Isopentenyl diphosphate <=> Geranylgeranyl diphosphate. trans,trans-Farnesyl diphosphate + Isopentenyl diphosphate <=> Diphosphate + Geranylgeranyl diphosphate (R02061, EC 2.5.1.29). Catalysed by geranylgeranyl diphosphate synthase, type I: idsA, idsA2, idsA3.

Proline biosynthesis, glutamate => proline (module M00015, complete in this genome)
(1) L-Glutamate <=> L-Glutamyl 5-phosphate. ATP + L-Glutamate <=> ADP + L-Glutamyl 5-phosphate (R00239, EC 2.7.2.11). Catalysed by glutamate 5-kinase: proB (HSR6_1088).
(2) L-Glutamyl 5-phosphate <=> L-Glutamate 5-semialdehyde. L-Glutamate 5-semialdehyde + Orthophosphate + NADP+ <=> L-Glutamyl 5-phosphate + NADPH + H+ (R03313, EC 1.2.1.41). Catalysed by glutamate-5-semialdehyde dehydrogenase: proA (HSR6_1089).
(3) L-Glutamate 5-semialdehyde <=> (S)-1-Pyrroline-5-carboxylate. L-Glutamate 5-semialdehyde <=> (S)-1-Pyrroline-5-carboxylate + H2O (R03314). Non-enzymatic.
(4) (S)-1-Pyrroline-5-carboxylate <=> L-Proline. L-Proline + NADP+ <=> (S)-1-Pyrroline-5-carboxylate + NADPH + H+ (R01251, EC 1.5.1.2). Catalysed by pyrroline-5-carboxylate reductase: proC (HSR6_1087).

Arginine biosynthesis, ornithine => arginine (module M00844, complete in this genome)
(1) Carbamoyl phosphate + L-Ornithine <=> L-Citrulline. Carbamoyl phosphate + L-Ornithine <=> Orthophosphate + L-Citrulline (R01398, EC 2.1.3.3). Catalysed by ornithine carbamoyltransferase: argF (HSR6_1039).
(2) L-Citrulline + L-Aspartate <=> N-(L-Arginino)succinate. ATP + L-Citrulline + L-Aspartate <=> AMP + Diphosphate + N-(L-Arginino)succinate (R01954, EC 6.3.4.5). Catalysed by argininosuccinate synthase: argG (HSR6_2130).
(3) N-(L-Arginino)succinate <=> L-Arginine + Fumarate. N-(L-Arginino)succinate <=> Fumarate + L-Arginine (R01086, EC 4.3.2.1). Catalysed by argininosuccinate lyase: argH (HSR6_2131).

Cysteine biosynthesis, serine => cysteine (module M00021, complete in this genome)
(1) L-Serine <=> O-Acetyl-L-serine. L-Serine + Acetyl-CoA <=> O-Acetyl-L-serine + CoA (R00586, EC 2.3.1.30). Catalysed by serine O-acetyltransferase: cysE (HSR6_0224).
(2) O-Acetyl-L-serine + Hydrogen sulfide <=> L-Cysteine. O-Acetyl-L-serine + Hydrogen sulfide <=> L-Cysteine + Acetate (R00897, EC 2.5.1.47). Catalysed by cysteine synthase: cysK (HSR6_1331), cysK2 (HSR6_1693).

Citrate cycle (TCA cycle, Krebs cycle) (module M00009, partly present)
(1) Acetyl-CoA + Oxaloacetate <=> Citrate. Reaction R00351 (gltA), as in step 1 of module M00010.
(2) Citrate <=> Isocitrate. Reaction R01325 (acnA), as in step 2 of module M00010. Then: Reaction R01900 (acnA), as in step 2 of module M00010. Alternatively: Reaction R01324 (acnA), as in step 2 of module M00010.
(3) Isocitrate <=> 2-Oxoglutarate. Reaction R01899 (icd), as in step 3 of module M00010. Then: Reaction R00268 (icd), as in step 3 of module M00010. Alternatively: Reaction R00267 (icd), as in step 3 of module M00010.
(4) 2-Oxoglutarate + Enzyme N6-(lipoyl)lysine => [Dihydrolipoyllysine-residue succinyltransferase] S-succinyldihydrolipoyllysine. Reaction R00621 then R03316 or R01700. No gene is listed for this step.
(5) [Dihydrolipoyllysine-residue succinyltransferase] S-succinyldihydrolipoyllysine => Succinyl-CoA + Enzyme N6-(dihydrolipoyl)lysine. Reaction R02570. No gene is listed for this step.
(6) Enzyme N6-(dihydrolipoyl)lysine <=> Enzyme N6-(lipoyl)lysine. Enzyme N6-(dihydrolipoyl)lysine + NAD+ <=> Enzyme N6-(lipoyl)lysine + NADH + H+ (R07618, EC 1.8.1.4). Catalysed by dihydrolipoyl dehydrogenase: lpdA.
(7) Succinyl-CoA <=> Succinate. ATP + Succinate + CoA <=> ADP + Orthophosphate + Succinyl-CoA (R00405, EC 6.2.1.5). Catalysed by succinyl-CoA synthetase alpha subunit: sucD (HSR6_0512); succinyl-CoA synthetase beta subunit: sucC (HSR6_0513).
(8) Succinate <=> Fumarate. Quinone + Succinate <=> Hydroquinone + Fumarate (R02164, EC 1.3.5.1). Catalysed by succinate dehydrogenase flavoprotein subunit: sdhA (HSR6_0600); succinate dehydrogenase iron-sulfur subunit: sdhB (HSR6_0601); succinate dehydrogenase cytochrome b subunit: sdhC (HSR6_0603); succinate dehydrogenase membrane anchor subunit: sdhD (HSR6_0602).
(9) Fumarate <=> (S)-Malate. (S)-Malate <=> Fumarate + H2O (R01082, EC 4.2.1.2). Catalysed by fumarate hydratase, class II: fumC (HSR6_1116).
(10) (S)-Malate <=> Oxaloacetate. Reaction R00342 or R00361. No gene is listed for this step.

Cobalamin biosynthesis, anaerobic, uroporphyrinogen III => sirohydrochlorin => cobyrinate a,c-diamide (module M00924, partly present)
(1) Uroporphyrinogen III <=> Precorrin 2. 2 S-Adenosyl-L-methionine + Uroporphyrinogen III <=> 2 S-Adenosyl-L-homocysteine + Precorrin 2 (R03194, EC 2.1.1.107). Catalysed by uroporphyrin-III C-methyltransferase: cysG2 (HSR6_1904).
(2) Precorrin 2 <=> Sirohydrochlorin. Precorrin 2 + NAD+ <=> Sirohydrochlorin + NADH + H+ (R03947, EC 1.3.1.76). Catalysed by precorrin-2 dehydrogenase: cysG (HSR6_1903).
(3) Sirohydrochlorin <=> Cobalt-sirohydrochlorin. Sirohydrochlorin + Cobalt ion <=> Cobalt-sirohydrochlorin + 2 H+ (R05807, EC 4.99.1.3). Catalysed by sirohydrochlorin cobaltochelatase: cbiX (HSR6_1915).
(4) Cobalt-sirohydrochlorin <=> Cobalt-factor III. Cobalt-sirohydrochlorin + S-Adenosyl-L-methionine <=> Cobalt-factor III + S-Adenosyl-L-homocysteine (R05808, EC 2.1.1.151). Catalysed by precorrin-2/cobalt-factor-2 C20-methyltransferase: cbiL (HSR6_1910).
(5) Cobalt-factor III <=> Cobalt-precorrin 4. S-Adenosyl-L-methionine + Cobalt-factor III + Reduced acceptor <=> S-Adenosyl-L-homocysteine + Cobalt-precorrin 4 + Acceptor (R11580, EC 2.1.1.272). Catalysed by precorrin-3B C17-methyltransferase / cobalt-factor III methyltransferase: cbiH (HSR6_1913), cbiH2 (HSR6_1914).
(6) Cobalt-precorrin 4 <=> Cobalt-precorrin 5A. Cobalt-precorrin 4 + S-Adenosyl-L-methionine <=> Cobalt-precorrin 5A + S-Adenosyl-L-homocysteine (R05810, EC 2.1.1.271). Catalysed by precorrin-4/cobalt-precorrin-4 C11-methyltransferase: cbiF (HSR6_1911).
(7) Cobalt-precorrin 5A <=> Cobalt-precorrin 5B. Cobalt-precorrin 5A + H2O <=> Cobalt-precorrin 5B + Acetaldehyde (R07772, EC 3.7.1.12). Catalysed by cobalt-precorrin 5A hydrolase: cbiG (HSR6_1912).
(8) Cobalt-precorrin 5B <=> Cobalt-precorrin 6. Reaction R07773. No gene is listed for this step.
(9) Cobalt-precorrin 6 <=> Cobalt-dihydro-precorrin 6. Reaction R05812. No gene is listed for this step.
(10) Cobalt-dihydro-precorrin 6 <=> Cobalt-precorrin 7. Cobalt-dihydro-precorrin 6 + S-Adenosyl-L-methionine <=> Cobalt-precorrin 7 + S-Adenosyl-L-homocysteine + CO2 (R07774, EC 2.1.1.196). Catalysed by cobalt-precorrin-6B (C15)-methyltransferase: cbiT (HSR6_1909).
(11) Cobalt-precorrin 7 <=> Cobalt-precorrin 8. Cobalt-precorrin 7 + S-Adenosyl-L-methionine <=> Cobalt-precorrin 8 + S-Adenosyl-L-homocysteine (R07775, EC 2.1.1.289). Catalysed by cobalt-precorrin-7 (C5)-methyltransferase: cbiE (HSR6_1919).
(12) Cobalt-precorrin 8 <=> Cobyrinate (R05814, EC 5.4.99.60). Catalysed by precorrin-8X/cobalt-precorrin-8 methylmutase: cbiC (HSR6_1918).
(13) Cobyrinate <=> Cob(II)yrinate a,c diamide. Cobyrinate + 2 L-Glutamine + 2 ATP + 2 H2O <=> Cob(II)yrinate a,c diamide + 2 L-Glutamate + 2 ADP + 2 Orthophosphate (R05815, EC 6.3.5.11). Catalysed by cobyrinic acid a,c-diamide synthase: cbiA (HSR6_1902).

Histidine biosynthesis, PRPP => histidine (module M00026, partly present)
(1) 5-Phospho-alpha-D-ribose 1-diphosphate <=> 1-(5-Phospho-D-ribosyl)-ATP. 1-(5-Phospho-D-ribosyl)-ATP + Diphosphate <=> ATP + 5-Phospho-alpha-D-ribose 1-diphosphate (R01071, EC 2.4.2.17). Catalysed by ATP phosphoribosyltransferase: hisG (HSR6_0158).
(2) 1-(5-Phospho-D-ribosyl)-ATP <=> Phosphoribosyl-AMP. 1-(5-Phospho-D-ribosyl)-ATP + H2O <=> Phosphoribosyl-AMP + Diphosphate (R04035, EC 3.6.1.31). Catalysed by phosphoribosyl-ATP pyrophosphohydrolase: hisE (HSR6_1684).
(3) Phosphoribosyl-AMP <=> 5-(5-Phospho-D-ribosylaminoformimino)-1-(5-phosphoribosyl)-imidazole-4-carboxamide. Phosphoribosyl-AMP + H2O <=> 5-(5-Phospho-D-ribosylaminoformimino)-1-(5-phosphoribosyl)-imidazole-4-carboxamide (R04037, EC 3.5.4.19). Catalysed by phosphoribosyl-AMP cyclohydrolase: hisL (HSR6_0082).
(4) 5-(5-Phospho-D-ribosylaminoformimino)-1-(5-phosphoribosyl)-imidazole-4-carboxamide <=> N-(5'-Phospho-D-1'-ribulosylformimino)-5-amino-1-(5''-phospho-D-ribosyl)-4-imidazolecarboxamide (R04640, EC 5.3.1.16). Catalysed by phosphoribosylformimino-5-aminoimidazole carboxamide ribotide isomerase: hisA (HSR6_0079).
(5) N-(5'-Phospho-D-1'-ribulosylformimino)-5-amino-1-(5''-phospho-D-ribosyl)-4-imidazolecarboxamide <=> D-erythro-1-(Imidazol-4-yl)glycerol 3-phosphate. N-(5'-Phospho-D-1'-ribulosylformimino)-5-amino-1-(5''-phospho-D-ribosyl)-4-imidazolecarboxamide + L-Glutamine <=> D-erythro-1-(Imidazol-4-yl)glycerol 3-phosphate + 1-(5'-Phosphoribosyl)-5-amino-4-imidazolecarboxamide + L-Glutamate (R04558, EC 4.3.2.10). Catalysed by imidazole glycerol-phosphate synthase subunit HisF: hisF (HSR6_1376); imidazole glycerol-phosphate synthase subunit HisH: hisH (HSR6_1964).
(6) D-erythro-1-(Imidazol-4-yl)glycerol 3-phosphate <=> 3-(Imidazol-4-yl)-2-oxopropyl phosphate. D-erythro-1-(Imidazol-4-yl)glycerol 3-phosphate <=> 3-(Imidazol-4-yl)-2-oxopropyl phosphate + H2O (R03457, EC 4.2.1.19). Catalysed by imidazoleglycerol-phosphate dehydratase: hisB (HSR6_0078).
(7) 3-(Imidazol-4-yl)-2-oxopropyl phosphate <=> L-Histidinol phosphate. L-Histidinol phosphate + 2-Oxoglutarate <=> 3-(Imidazol-4-yl)-2-oxopropyl phosphate + L-Glutamate (R03243, EC 2.6.1.9). Catalysed by histidinol-phosphate aminotransferase: hisC (HSR6_0925).
(8) L-Histidinol phosphate <=> L-Histidinol. Reaction R03013. No gene is listed for this step.
(9) L-Histidinol <=> L-Histidinal. L-Histidinol + NAD+ <=> L-Histidinal + NADH + H+ (R03012, EC 1.1.1.23). Catalysed by histidinol dehydrogenase: hisD (HSR6_0542).
(10) L-Histidinal <=> L-Histidine. L-Histidinal + H2O + NAD+ <=> L-Histidine + NADH + H+ (R01163, EC 1.1.1.23). Catalysed by histidinol dehydrogenase: hisD.

Glycolysis (Embden-Meyerhof pathway), glucose => pyruvate (module M00001, partly present)
(1) alpha-D-Glucose <=> alpha-D-Glucose 6-phosphate. Reaction R01786 or R02189 or R09085. No gene is listed for this step.
(2) alpha-D-Glucose 6-phosphate <=> D-Fructose 6-phosphate (R13199, EC 5.3.1.9). Catalysed by glucose-6-phosphate isomerase: pgi (HSR6_0139).
(3) D-Fructose 6-phosphate <=> D-Fructose 1,6-bisphosphate. Reaction R00756 or R05805. No gene is listed for this step.
(4) D-Fructose 1,6-bisphosphate <=> Glycerone phosphate + D-Glyceraldehyde 3-phosphate (R01068, EC 4.1.2.13). Catalysed by fructose-bisphosphate aldolase, class I: fba (HSR6_1198); fructose-bisphosphate aldolase / 2-amino-3,7-dideoxy-D-threo-hept-6-ulosonate synthase: fba2 (HSR6_1511).
(5) Glycerone phosphate <=> D-Glyceraldehyde 3-phosphate. Reaction R01015 (tpiA), as in step 1 of module M00002.
(6) D-Glyceraldehyde 3-phosphate <=> 3-Phospho-D-glyceroyl phosphate. Reaction R01061 (gapB), as in step 2 of module M00002. Alternatively: Reaction R01063 (gapB), as in step 2 of module M00002.
(7) 3-Phospho-D-glyceroyl phosphate <=> 3-Phospho-D-glycerate. Reaction R01512 (pgk), as in step 3 of module M00002.
(8) 3-Phospho-D-glycerate <=> 2-Phospho-D-glycerate. Reaction R01518 (gpmI), as in step 4 of module M00002.
(9) 2-Phospho-D-glycerate <=> Phosphoenolpyruvate. Reaction R00658 (eno), as in step 5 of module M00002.
(10) Phosphoenolpyruvate <=> Pyruvate. Reaction R00200 (pykF), as in step 6 of module M00002.

Lysine biosynthesis, succinyl-DAP pathway, aspartate => lysine (module M00016, partly present)
(1) L-Aspartate <=> 4-Phospho-L-aspartate. Reaction R00480 (lysC), as in step 1 of module M00018.
(2) 4-Phospho-L-aspartate <=> L-Aspartate 4-semialdehyde. Reaction R02291 (asd), as in step 2 of module M00018.
(3) L-Aspartate 4-semialdehyde <=> (2S,4S)-4-Hydroxy-2,3,4,5-tetrahydrodipicolinate. L-Aspartate 4-semialdehyde + Pyruvate <=> (2S,4S)-4-Hydroxy-2,3,4,5-tetrahydrodipicolinate + H2O (R10147, EC 4.3.3.7). Catalysed by 4-hydroxy-tetrahydrodipicolinate synthase: dapA (HSR6_1401).
(4) (2S,4S)-4-Hydroxy-2,3,4,5-tetrahydrodipicolinate <=> 2,3,4,5-Tetrahydrodipicolinate. 2,3,4,5-Tetrahydrodipicolinate + NAD+ + H2O <=> (2S,4S)-4-Hydroxy-2,3,4,5-tetrahydrodipicolinate + NADH + H+ (R04198, EC 1.17.1.8). Catalysed by 4-hydroxy-tetrahydrodipicolinate reductase: dapB2 (HSR6_1402). Alternatively: 2,3,4,5-Tetrahydrodipicolinate + NADP+ + H2O <=> (2S,4S)-4-Hydroxy-2,3,4,5-tetrahydrodipicolinate + NADPH + H+ (R04199, EC 1.17.1.8). Catalysed by 4-hydroxy-tetrahydrodipicolinate reductase: dapB2.
(5) 2,3,4,5-Tetrahydrodipicolinate <=> N-Succinyl-2-L-amino-6-oxoheptanedioate. Succinyl-CoA + 2,3,4,5-Tetrahydrodipicolinate + H2O <=> CoA + N-Succinyl-2-L-amino-6-oxoheptanedioate (R04365, EC 2.3.1.117). Catalysed by 2,3,4,5-tetrahydropyridine-2,6-dicarboxylate N-succinyltransferase: dapD (HSR6_1403).
(6) N-Succinyl-2-L-amino-6-oxoheptanedioate <=> N-Succinyl-LL-2,6-diaminoheptanedioate. Reaction R04475. No gene is listed for this step.
(7) N-Succinyl-LL-2,6-diaminoheptanedioate <=> LL-2,6-Diaminoheptanedioate. N-Succinyl-LL-2,6-diaminoheptanedioate + H2O <=> Succinate + LL-2,6-Diaminoheptanedioate (R02734, EC 3.5.1.18). Catalysed by succinyl-diaminopimelate desuccinylase: dapE (HSR6_1406).
(8) LL-2,6-Diaminoheptanedioate <=> meso-2,6-Diaminoheptanedioate (R02735, EC 5.1.1.7). Catalysed by diaminopimelate epimerase: dapF (HSR6_1405).
(9) meso-2,6-Diaminoheptanedioate <=> L-Lysine. meso-2,6-Diaminoheptanedioate <=> L-Lysine + CO2 (R00451, EC 4.1.1.20). Catalysed by diaminopimelate decarboxylase: lysA (HSR6_1404).

Heme biosynthesis, plants and bacteria, glutamate => heme (module M00121, partly present)
(1) L-Glutamate <=> L-Glutamyl-tRNA(Glu). tRNA(Glu) + L-Glutamate + ATP <=> L-Glutamyl-tRNA(Glu) + Diphosphate + AMP (R05578, EC 6.1.1.17). Catalysed by glutamyl-tRNA synthetase: gltX (HSR6_0787).
(2) L-Glutamyl-tRNA(Glu) <=> (S)-4-Amino-5-oxopentanoate. L-Glutamyl-tRNA(Glu) + NADPH + H+ <=> (S)-4-Amino-5-oxopentanoate + tRNA(Glu) + NADP+ (R04109, EC 1.2.1.70). Catalysed by glutamyl-tRNA reductase: hemA (HSR6_0128).
(3) (S)-4-Amino-5-oxopentanoate <=> 5-Aminolevulinate. 5-Aminolevulinate <=> (S)-4-Amino-5-oxopentanoate (R02272, EC 5.4.3.8). Catalysed by glutamate-1-semialdehyde 2,1-aminomutase: hemL (HSR6_0061), hemL2 (HSR6_1325).
(4) 5-Aminolevulinate <=> Porphobilinogen. 2 5-Aminolevulinate <=> Porphobilinogen + 2 H2O (R00036, EC 4.2.1.24). Catalysed by porphobilinogen synthase: hemB (HSR6_0063).
(5) Porphobilinogen <=> Hydroxymethylbilane. 4 Porphobilinogen + H2O <=> Hydroxymethylbilane + 4 Ammonia (R00084, EC 2.5.1.61). Catalysed by hydroxymethylbilane synthase: hemC (HSR6_0060).
(6) Hydroxymethylbilane <=> Uroporphyrinogen III. Hydroxymethylbilane <=> Uroporphyrinogen III + H2O (R03165, EC 4.2.1.75). Catalysed by uroporphyrinogen-III synthase: hemD (HSR6_0059).
(7) Uroporphyrinogen III <=> Coproporphyrinogen III. Uroporphyrinogen III <=> Coproporphyrinogen III + 4 CO2 (R03197, EC 4.1.1.37). Catalysed by uroporphyrinogen decarboxylase: hemE (HSR6_1410).
(8) Coproporphyrinogen III <=> Protoporphyrinogen IX. Reaction R03220 or R06895. No gene is listed for this step.
(9) Protoporphyrinogen IX <=> Protoporphyrin. Protoporphyrinogen IX + 3 Oxygen <=> Protoporphyrin + 3 Hydrogen peroxide (R03222, EC 1.3.3.4). Catalysed by protoporphyrinogen/coproporphyrinogen III oxidase: hemY (HSR6_0126).
(10) Protoporphyrin <=> Heme. Protoporphyrin + Fe2+ <=> Heme + 2 H+ (R00310, EC 4.98.1.1). Catalysed by protoporphyrin/coproporphyrin ferrochelatase: hemH (HSR6_1409).

Reductive citrate cycle (Arnon-Buchanan cycle) (module M00173, partly present)
(1) Acetyl-CoA <=> Pyruvate. 2 Reduced ferredoxin + Acetyl-CoA + CO2 + 2 H+ <=> 2 Oxidized ferredoxin + Pyruvate + CoA (R01196, EC 1.2.7.1). Catalysed by pyruvate ferredoxin oxidoreductase alpha subunit: korA (HSR6_0808); pyruvate ferredoxin oxidoreductase beta subunit: korB (HSR6_0809).
(2) Pyruvate <=> Phosphoenolpyruvate. ATP + Pyruvate + H2O <=> AMP + Phosphoenolpyruvate + Orthophosphate (R00199, EC 2.7.9.2). Catalysed by pyruvate, water dikinase: ppsA (HSR6_1495).
(3) Phosphoenolpyruvate <=> Oxaloacetate. Orthophosphate + Oxaloacetate <=> H2O + Phosphoenolpyruvate + CO2 (R00345, EC 4.1.1.31). Catalysed by phosphoenolpyruvate carboxylase: ppc (HSR6_1334).
(4) Oxaloacetate <=> (S)-Malate. Reaction R00342. No gene is listed for this step.
(5) (S)-Malate <=> Fumarate. Reaction R01082 (fumC), as in step 9 of module M00009.
(6) Fumarate <=> Succinate. Reaction R02164 (sdhA, sdhB, sdhC, sdhD), as in step 8 of module M00009.
(7) Succinate <=> Succinyl-CoA. Reaction R00405 (sucD, sucC), as in step 7 of module M00009.
(8) Succinyl-CoA <=> 2-Oxoglutarate. Reaction R01197. No gene is listed for this step.
(9) 2-Oxoglutarate <=> Isocitrate. Reaction R00267 (icd), as in step 3 of module M00010.
(10) Isocitrate <=> cis-Aconitate. Reaction R01900 (acnA), as in step 2 of module M00010.
(11) cis-Aconitate <=> Citrate. Reaction R01325 (acnA), as in step 2 of module M00010.
(12) Citrate <=> (3S)-Citryl-CoA. Reaction R01322. No gene is listed for this step.
(13) (3S)-Citryl-CoA <=> Oxaloacetate + Acetyl-CoA. Reaction R00354. No gene is listed for this step.

Reductive pentose phosphate cycle (Calvin cycle) (module M00165, partly present)
(1) CO2 + D-Ribulose 1,5-bisphosphate <=> 3-Phospho-D-glycerate. D-Ribulose 1,5-bisphosphate + CO2 + H2O <=> 2 3-Phospho-D-glycerate (R00024, EC 4.1.1.39). Catalysed by ribulose-bisphosphate carboxylase large chain: rbcL.
(2) 3-Phospho-D-glycerate <=> 3-Phospho-D-glyceroyl phosphate. Reaction R01512 (pgk), as in step 3 of module M00002.
(3) 3-Phospho-D-glyceroyl phosphate <=> D-Glyceraldehyde 3-phosphate. Reaction R01061 (gapB), as in step 2 of module M00002. Alternatively: Reaction R01063 (gapB), as in step 2 of module M00002.
(4) D-Glyceraldehyde 3-phosphate <=> Glycerone phosphate. Reaction R01015 (tpiA), as in step 1 of module M00002.
(5) D-Glyceraldehyde 3-phosphate + Glycerone phosphate <=> D-Fructose 1,6-bisphosphate. Reaction R01068 (fba, fba2), as in step 4 of module M00001.
(6) D-Fructose 1,6-bisphosphate <=> D-Fructose 6-phosphate. D-Fructose 1,6-bisphosphate + H2O <=> D-Fructose 6-phosphate + Orthophosphate (R00762, EC 3.1.3.11). Catalysed by fructose-1,6-bisphosphatase I: fbp (HSR6_1197).
(7) D-Fructose 6-phosphate + D-Glyceraldehyde 3-phosphate <=> D-Erythrose 4-phosphate + D-Xylulose 5-phosphate. Reaction R01067. No gene is listed for this step.
(8) D-Erythrose 4-phosphate + Glycerone phosphate <=> Sedoheptulose 1,7-bisphosphate. Sedoheptulose 1,7-bisphosphate <=> Glycerone phosphate + D-Erythrose 4-phosphate (R01829, EC 4.1.2.13). Catalysed by fructose-bisphosphate aldolase, class I: fba.
(9) From the product of step 7: D-Erythrose 4-phosphate + D-Fructose 6-phosphate <=> Sedoheptulose 7-phosphate + D-Glyceraldehyde 3-phosphate. Reaction R08575. No gene is listed for this step.
(10) From the product of step 8: Sedoheptulose 1,7-bisphosphate <=> Sedoheptulose 7-phosphate. Reaction R01845. No gene is listed for this step.
(11) Sedoheptulose 7-phosphate + D-Glyceraldehyde 3-phosphate <=> D-Ribose 5-phosphate + D-Xylulose 5-phosphate. Reaction R01641. No gene is listed for this step.
(12) D-Ribose 5-phosphate <=> D-Ribulose 5-phosphate (R01056, EC 5.3.1.6). Catalysed by ribose 5-phosphate isomerase A: rpiA (HSR6_2079).
(13) From the product of step 11: D-Xylulose 5-phosphate <=> D-Ribulose 5-phosphate. Reaction R01529. No gene is listed for this step.
(14) D-Ribulose 5-phosphate <=> D-Ribulose 1,5-bisphosphate. Reaction R01523. No gene is listed for this step.

Heme biosynthesis, bacteria, glutamyl-tRNA => coproporphyrin III => heme (module M00926, partly present)
(1) L-Glutamyl-tRNA(Glu) <=> (S)-4-Amino-5-oxopentanoate. Reaction R04109 (hemA), as in step 2 of module M00121.
(2) (S)-4-Amino-5-oxopentanoate <=> 5-Aminolevulinate. Reaction R02272 (hemL, hemL2), as in step 3 of module M00121.
(3) 5-Aminolevulinate <=> Porphobilinogen. Reaction R00036 (hemB), as in step 4 of module M00121.
(4) Porphobilinogen <=> Hydroxymethylbilane. Reaction R00084 (hemC), as in step 5 of module M00121.
(5) Hydroxymethylbilane <=> Uroporphyrinogen III. Reaction R03165 (hemD), as in step 6 of module M00121.
(6) Uroporphyrinogen III <=> Coproporphyrinogen III. Reaction R03197 (hemE), as in step 7 of module M00121.
(7) Coproporphyrinogen III <=> Coproporphyrin III. Coproporphyrinogen III + 3 Oxygen <=> Coproporphyrin III + 3 Hydrogen peroxide (R04178, EC 1.3.3.15). Catalysed by protoporphyrinogen/coproporphyrinogen III oxidase: hemY.
(8) Coproporphyrin III <=> Fe-coproporphyrin III. Fe-coproporphyrin III + 2 H+ <=> Coproporphyrin III + Fe2+ (R11329, EC 4.99.1.9). Catalysed by protoporphyrin/coproporphyrin ferrochelatase: hemH.
(9) Fe-coproporphyrin III <=> Heme. Fe-coproporphyrin III + 2 Hydrogen peroxide <=> Heme + 2 CO2 + 4 H2O (R11522, EC 1.3.98.5). Catalysed by hydrogen peroxide-dependent heme synthase: HSR6_1840.

Deoxyribonucleotide biosynthesis, ADP/GDP/CDP/UDP => dATP/dGTP/dCTP/dUTP (module M00053, partly present)
(1) ADP <=> dADP. dADP + Thioredoxin disulfide + H2O <=> Thioredoxin + ADP (R02017, EC 1.17.4.1). Catalysed by ribonucleoside-diphosphate reductase alpha chain: nrdJ (HSR6_0465).
(2) dADP <=> dATP. ATP + dADP <=> ADP + dATP (R01137, EC 2.7.4.6). Catalysed by nucleoside-diphosphate kinase: ndk.
(3) New starting compound: GDP <=> dGDP. dGDP + Thioredoxin disulfide + H2O <=> GDP + Thioredoxin (R02019, EC 1.17.4.1). Catalysed by ribonucleoside-diphosphate reductase alpha chain: nrdJ.
(4) dGDP <=> dGTP. ATP + dGDP <=> ADP + dGTP (R01857, EC 2.7.4.6). Catalysed by nucleoside-diphosphate kinase: ndk.
(5) New starting compound: CDP <=> dCDP. dCDP + Thioredoxin disulfide + H2O <=> Thioredoxin + CDP (R02024, EC 1.17.4.1). Catalysed by ribonucleoside-diphosphate reductase alpha chain: nrdJ.
(6) dCDP <=> dCTP. ATP + dCDP <=> ADP + dCTP (R02326, EC 2.7.4.6). Catalysed by nucleoside-diphosphate kinase: ndk.
(7) New starting compound: UDP <=> dUDP. dUDP + Thioredoxin disulfide + H2O <=> Thioredoxin + UDP (R02018, EC 1.17.4.1). Catalysed by ribonucleoside-diphosphate reductase alpha chain: nrdJ.
(8) dUDP <=> dUTP. ATP + dUDP <=> ADP + dUTP (R02331, EC 2.7.4.6). Catalysed by nucleoside-diphosphate kinase: ndk.

Methionine biosynthesis, aspartate => homoserine => methionine (module M00017, partly present)
(1) L-Aspartate <=> 4-Phospho-L-aspartate. Reaction R00480 (lysC), as in step 1 of module M00018.
(2) 4-Phospho-L-aspartate <=> L-Aspartate 4-semialdehyde. Reaction R02291 (asd), as in step 2 of module M00018.
(3) L-Aspartate 4-semialdehyde <=> L-Homoserine. Reaction R01773 (HSR6_1631), as in step 3 of module M00018. Alternatively: Reaction R01775 (HSR6_1631), as in step 3 of module M00018.
(4) L-Homoserine <=> O-Succinyl-L-homoserine. Succinyl-CoA + L-Homoserine <=> CoA + O-Succinyl-L-homoserine (R01777, EC 2.3.1.46). Catalysed by homoserine O-acetyltransferase/O-succinyltransferase: metX (HSR6_2135).
(5) O-Succinyl-L-homoserine <=> L-Cystathionine. Reaction R03260. No gene is listed for this step.
(6) From the product of step 3: L-Homoserine <=> O-Phospho-L-homoserine. Reaction R01771 (thrB), as in step 4 of module M00018.
(7) O-Phospho-L-homoserine <=> L-Cystathionine. Reaction R13363. No gene is listed for this step.
(8) L-Cystathionine <=> L-Homocysteine. Reaction R01286. No gene is listed for this step.
(9) L-Homocysteine <=> L-Methionine. 5-Methyltetrahydrofolate + L-Homocysteine <=> Tetrahydrofolate + L-Methionine (R00946, EC 2.1.1.13). Catalysed by 5-methyltetrahydrofolate--homocysteine methyltransferase: metH (HSR6_1781). Alternatively: 5-Methyltetrahydropteroyltri-L-glutamate + L-Homocysteine <=> Tetrahydropteroyltri-L-glutamate + L-Methionine (R04405, EC 2.1.1.14). Catalysed by 5-methyltetrahydropteroyltriglutamate--homocysteine methyltransferase: metE (HSR6_1872).

Cobalamin biosynthesis, cobyrinate a,c-diamide => cobalamin (module M00122, partly present)
(1) Cob(II)yrinate a,c diamide <=> Adenosyl cobyrinate a,c diamide. 2 ATP + 2 Cob(II)yrinate a,c diamide + [Reduced NADPH---hemoprotein reductase] <=> 2 Triphosphate + 2 Adenosyl cobyrinate a,c diamide + [Oxidized NADPH---hemoprotein reductase] (R12184, EC 2.5.1.17). Catalysed by cob(I)alamin adenosyltransferase: cobO (HSR6_0494); cob(I)alamin adenosyltransferase: cobA (HSR6_1698).
(2) Adenosyl cobyrinate a,c diamide <=> Adenosyl cobyrinate hexaamide. Adenosyl cobyrinate a,c diamide + 4 L-Glutamine + 4 ATP + 4 H2O <=> Adenosyl cobyrinate hexaamide + 4 L-Glutamate + 4 Orthophosphate + 4 ADP (R05225, EC 6.3.5.10). Catalysed by adenosylcobyric acid synthase: cobQ (HSR6_1830).
(3) Adenosyl cobyrinate hexaamide <=> Adenosyl cobinamide. ATP + Adenosyl cobyrinate hexaamide + (R)-1-Aminopropan-2-ol <=> ADP + Orthophosphate + Adenosyl cobinamide (R07302, EC 6.3.1.10). Catalysed by adenosylcobinamide-phosphate synthase: cbiB (HSR6_1825).
(4) Adenosyl cobinamide <=> Adenosyl cobinamide phosphate. Reaction R05221 or R06558. No gene is listed for this step.
- Alternative to steps 3-4: Adenosyl cobyrinate hexaamide <=> Adenosyl cobinamide phosphate. Adenosyl cobyrinate hexaamide + D-1-Aminopropan-2-ol O-phosphate + ATP <=> Adenosyl cobinamide phosphate + ADP + Orthophosphate (R06529, EC 6.3.1.10). Catalysed by adenosylcobinamide-phosphate synthase: cbiB.
(5) Adenosyl cobinamide phosphate <=> Adenosine-GDP-cobinamide. Adenosyl cobinamide phosphate + GTP <=> Adenosine-GDP-cobinamide + Diphosphate (R05222, EC 2.7.7.62). Catalysed by adenosylcobinamide-phosphate guanylyltransferase: cobY (HSR6_1827).
(6) New starting compound: Dimethylbenzimidazole <=> N1-(5-Phospho-alpha-D-ribosyl)-5,6-dimethylbenzimidazole. Nicotinate D-ribonucleotide + Dimethylbenzimidazole <=> Nicotinate + N1-(5-Phospho-alpha-D-ribosyl)-5,6-dimethylbenzimidazole + H+ (R04148, EC 2.4.2.21). Catalysed by nicotinate-nucleotide--dimethylbenzimidazole phosphoribosyltransferase: cobT (HSR6_0433).
(7) N1-(5-Phospho-alpha-D-ribosyl)-5,6-dimethylbenzimidazole <=> alpha-Ribazole. Reaction R04594. No gene is listed for this step.
(8) Adenosine-GDP-cobinamide + alpha-Ribazole <=> Cobamide coenzyme. Cobamide coenzyme + GMP <=> Adenosine-GDP-cobinamide + alpha-Ribazole (R05223, EC 2.7.8.26). Catalysed by adenosylcobinamide-GDP ribazoletransferase: cobS (HSR6_1826).

Cobalamin biosynthesis, aerobic, uroporphyrinogen III => precorrin 2 => cobyrinate a,c-diamide (module M00925, partly present)
(1) Uroporphyrinogen III <=> Precorrin 2. Reaction R03194 (cysG2), as in step 1 of module M00924.
(2) Precorrin 2 <=> Precorrin 3A. S-Adenosyl-L-methionine + Precorrin 2 <=> S-Adenosyl-L-homocysteine + Precorrin 3A + H+ (R03948, EC 2.1.1.130). Catalysed by precorrin-2/cobalt-factor-2 C20-methyltransferase: cbiL.
(3) Precorrin 3A <=> Precorrin 3B. Reaction R05217. No gene is listed for this step.
(4) Precorrin 3B <=> Precorrin 4. S-Adenosyl-L-methionine + Precorrin 3B <=> S-Adenosyl-L-homocysteine + Precorrin 4 (R05180, EC 2.1.1.131). Catalysed by precorrin-3B C17-methyltransferase / cobalt-factor III methyltransferase: cbiH, cbiH2.
(5) Precorrin 4 <=> Precorrin 5. S-Adenosyl-L-methionine + Precorrin 4 <=> S-Adenosyl-L-homocysteine + Precorrin 5 (R05181, EC 2.1.1.133). Catalysed by precorrin-4/cobalt-precorrin-4 C11-methyltransferase: cbiF.
(6) Precorrin 5 <=> Precorrin 6X. Reaction R05219. No gene is listed for this step.
(7) Precorrin 6X <=> Precorrin 6Y. Reaction R05150. No gene is listed for this step.
(8) Precorrin 6Y <=> Precorrin 8X. Reaction R05149. No gene is listed for this step.
(9) Precorrin 8X <=> Hydrogenobyrinate (R05177, EC 5.4.99.61). Catalysed by precorrin-8X/cobalt-precorrin-8 methylmutase: cbiC.
(10) Hydrogenobyrinate <=> Hydrogenobyrinate a,c diamide. Hydrogenobyrinate + 2 L-Glutamine + 2 ATP + 2 H2O <=> Hydrogenobyrinate a,c diamide + 2 Orthophosphate + 2 L-Glutamate + 2 ADP (R05224, EC 6.3.5.9). Catalysed by cobyrinic acid a,c-diamide synthase: cbiA.
(11) Hydrogenobyrinate a,c diamide <=> Cob(II)yrinate a,c diamide. Hydrogenobyrinate a,c diamide + Cobalt ion + ATP + H2O <=> Cob(II)yrinate a,c diamide + Orthophosphate + ADP + H+ (R05227, EC 6.6.1.2). Catalysed by cobaltochelatase CobN: cobN (HSR6_1917).

Pyrimidine deoxyribonucleotide biosynthesis, UDP => dTTP (module M00938, partly present)
(1) UDP <=> dUDP. Reaction R02018 (nrdJ), as in step 7 of module M00053.
(2) dUDP <=> dUTP. Reaction R02331 (ndk), as in step 8 of module M00053.
(3) dUTP <=> dUMP. dUTP + H2O <=> dUMP + Diphosphate (R02100, EC 3.6.1.23). Catalysed by dUTP diphosphatase: dut (HSR6_1647).
(4) dUMP <=> dTMP. dUMP + 5,10-Methylenetetrahydrofolate <=> Dihydrofolate + dTMP (R02101, EC 2.1.1.45). Catalysed by thymidylate synthase: thyA (HSR6_0030).
(5) dTMP <=> dTDP. ATP + dTMP <=> ADP + dTDP (R02094, EC 2.7.4.9). Catalysed by dTMP kinase: tmk (HSR6_2049).
(6) dTDP <=> dTTP. ATP + dTDP <=> ADP + dTTP (R02093, EC 2.7.4.6). Catalysed by nucleoside-diphosphate kinase: ndk.

Shikimate pathway, phosphoenolpyruvate + erythrose-4P => chorismate (module M00022, partly present)
(1) Phosphoenolpyruvate + D-Erythrose 4-phosphate <=> 2-Dehydro-3-deoxy-D-arabino-heptonate 7-phosphate. Reaction R01826. No gene is listed for this step.
(2) 2-Dehydro-3-deoxy-D-arabino-heptonate 7-phosphate <=> 3-Dehydroquinate. Reaction R03083. No gene is listed for this step.
(3) 3-Dehydroquinate <=> 3-Dehydroshikimate. 3-Dehydroquinate <=> 3-Dehydroshikimate + H2O (R03084, EC 4.2.1.10). Catalysed by 3-dehydroquinate dehydratase I: aroD (HSR6_1508).
(4) 3-Dehydroshikimate <=> Shikimate. Shikimate + NADP+ <=> 3-Dehydroshikimate + NADPH + H+ (R02413, EC 1.1.1.25). Catalysed by shikimate dehydrogenase: aroE (HSR6_1464).
(5) Shikimate <=> Shikimate 3-phosphate. ATP + Shikimate <=> ADP + Shikimate 3-phosphate (R02412, EC 2.7.1.71). Catalysed by shikimate kinase: aroK (HSR6_0759).
(6) Shikimate 3-phosphate <=> 5-O-(1-Carboxyvinyl)-3-phosphoshikimate. Phosphoenolpyruvate + Shikimate 3-phosphate <=> Orthophosphate + 5-O-(1-Carboxyvinyl)-3-phosphoshikimate (R03460, EC 2.5.1.19). Catalysed by 3-phosphoshikimate 1-carboxyvinyltransferase: aroA (HSR6_0751).
(7) 5-O-(1-Carboxyvinyl)-3-phosphoshikimate <=> Chorismate. 5-O-(1-Carboxyvinyl)-3-phosphoshikimate <=> Chorismate + Orthophosphate (R01714, EC 4.2.3.5). Catalysed by chorismate synthase: aroC (HSR6_0750).

Menaquinone biosynthesis, chorismate (+ polyprenyl-PP) => menaquinol (module M00116, partly present)
(1) Chorismate <=> Isochorismate (R01717, EC 5.4.4.2). Catalysed by menaquinone-specific isochorismate synthase: menF (HSR6_1363).
(2) Isochorismate <=> 2-Succinyl-5-enolpyruvyl-6-hydroxy-3-cyclohexene-1-carboxylate. Isochorismate + 2-Oxoglutarate <=> 2-Succinyl-5-enolpyruvyl-6-hydroxy-3-cyclohexene-1-carboxylate + CO2 (R08165, EC 2.2.1.9). Catalysed by 2-succinyl-5-enolpyruvyl-6-hydroxy-3-cyclohexene-1-carboxylate synthase: menD (HSR6_1364).
(3) 2-Succinyl-5-enolpyruvyl-6-hydroxy-3-cyclohexene-1-carboxylate <=> (1R,6R)-6-Hydroxy-2-succinylcyclohexa-2,4-diene-1-carboxylate. Reaction R08166. No gene is listed for this step.
(4) (1R,6R)-6-Hydroxy-2-succinylcyclohexa-2,4-diene-1-carboxylate <=> 2-Succinylbenzoate. 2-Succinylbenzoate + H2O <=> (1R,6R)-6-Hydroxy-2-succinylcyclohexa-2,4-diene-1-carboxylate (R04031, EC 4.2.1.113). Catalysed by o-succinylbenzoate synthase: menC (HSR6_1367).
(5) 2-Succinylbenzoate <=> 2-Succinylbenzoyl-CoA. Reaction R04030. No gene is listed for this step.
(6) 2-Succinylbenzoyl-CoA <=> 1,4-Dihydroxy-2-naphthoyl-CoA. 2-Succinylbenzoyl-CoA <=> 1,4-Dihydroxy-2-naphthoyl-CoA + H2O (R07263, EC 4.1.3.36). Catalysed by naphthoate synthase: menB (HSR6_1365).
(7) 1,4-Dihydroxy-2-naphthoyl-CoA <=> 1,4-Dihydroxy-2-naphthoate. Reaction R07262. No gene is listed for this step.
(8) 1,4-Dihydroxy-2-naphthoate + all-trans-Polyprenyl diphosphate <=> Demethylmenaquinol. all-trans-Polyprenyl diphosphate + 1,4-Dihydroxy-2-naphthoate <=> Demethylmenaquinol + Diphosphate + CO2 (R10757, EC 2.5.1.74). Catalysed by 1,4-dihydroxy-2-naphthoate polyprenyltransferase: menA2 (HSR6_1366), HSR6_1652.
(9) Demethylmenaquinol <=> Menaquinol. Reaction R09736. No gene is listed for this step.

Riboflavin biosynthesis, fungi, GTP => riboflavin/FMN/FAD (module M00911, partly present)
(1) GTP <=> 2,5-Diamino-6-(5-phospho-D-ribosylamino)pyrimidin-4(3H)-one. Reaction R00425. No gene is listed for this step.
(2) 2,5-Diamino-6-(5-phospho-D-ribosylamino)pyrimidin-4(3H)-one => 2,5-Diamino-6-(5-phospho-D-ribitylamino)pyrimidin-4(3H)-one. 2,5-Diamino-6-(5-phospho-D-ribosylamino)pyrimidin-4(3H)-one + NADH + H+ <=> 2,5-Diamino-6-(5-phospho-D-ribitylamino)pyrimidin-4(3H)-one + NAD+ (R09375, EC 1.1.1.302). Catalysed by 2,5-diamino-6-(ribosylamino)-4(3H)-pyrimidinone 5'-phosphate reductase: ribG (HSR6_0767). Alternatively: 2,5-Diamino-6-(5-phospho-D-ribosylamino)pyrimidin-4(3H)-one + NADPH + H+ <=> 2,5-Diamino-6-(5-phospho-D-ribitylamino)pyrimidin-4(3H)-one + NADP+ (R09376, EC 1.1.1.302). Catalysed by 2,5-diamino-6-(ribosylamino)-4(3H)-pyrimidinone 5'-phosphate reductase: ribG.
(3) 2,5-Diamino-6-(5-phospho-D-ribitylamino)pyrimidin-4(3H)-one <=> 5-Amino-6-(5'-phospho-D-ribitylamino)uracil. Reaction R09377. No gene is listed for this step.
(4) 5-Amino-6-(5'-phospho-D-ribitylamino)uracil <=> 5-Amino-6-(1-D-ribitylamino)uracil. Reaction R07280. No gene is listed for this step.
